One subsystem of Path2Models BMID000000141248, a genome-scale metabolic model of Methanoregula boonei (strain 6A8): 45 reactions and 140 genes.
The model assigns no subsystems; reactions are grouped by the KEGG pathway of their KEGG reaction, so a group may be only a fragment of its pathway. Arrows are two-way because the pipeline did not curate directions.

- D-fructofuranose 1,6-bisphosphate(4-) <=> D-glyceraldehyde 3-phosphate + glycerone phosphate in the intracellular. D-fructose-1,6-bisphosphate D-glyceraldehyde-3-phosphate-lyase (glycerone-phosphate-forming) (EC 4.1.2.13), encoded by MBOO_RS08150 or MBOO_RS08155 or MBOO_RS08415 or fbp or MetaCyc_GH2T_1640_MONOMER or MetaCyc_GH2T_1586_MONOMER or MetaCyc_GH2T_1587_MONOMER. KEGG R01068, R01070.
- H(+) + D-fructofuranose 1,6-bisphosphate(4-) + ADP <=> ATP + beta-D-fructofuranose 6-phosphate(2-) in the intracellular. ATP:D-fructose-6-phosphate 1-phosphotransferase (EC 2.7.1.11), encoded by MBOO_RS10115 or MBOO_RS07980 or MBOO_RS08410 or fbp or MetaCyc_GH2T_1980_MONOMER. KEGG R00756, R04779.
- H2O + D-fructofuranose 1,6-bisphosphate(4-) <=> beta-D-fructofuranose 6-phosphate(2-) + phosphate in the intracellular. D-Fructose-1,6-bisphosphate 1-phosphohydrolase (EC 3.1.3.11), encoded by MBOO_RS08410 or fbp or MBOO_RS07980 or MBOO_RS10115 or MetaCyc_GH2T_1639_MONOMER. KEGG R00762, R04780.
- beta-D-fructofuranose 6-phosphate(2-) <=> D-arabino-hex-3-ulose 6-phosphate(2-) in the intracellular. D-arabino-hex-3-ulose-6-phosphate isomerase (EC 5.3.1.27), encoded by MBOO_RS03665 or hxlB. KEGG R05339, R09780.
- D-ribulose 5-phosphate(2-) + formaldehyde <=> D-arabino-hex-3-ulose 6-phosphate(2-) in the intracellular. D-arabino-hex-3-ulose-6-phosphate formaldehyde-lyase (D-ribulose-5-phosphate-forming) (EC 4.1.2.-, 4.1.2.43), encoded by MBOO_RS03665 or MBOO_RS04030 or MetaCyc_GH2T_720_MONOMER or MetaCyc_GH2T_790_MONOMER. KEGG R05338.
- H(+) + reduced coenzyme F420 <=> H(+) + coenzyme gamma-F420-2(4-) + H2 in the intracellular. Hydrogen:Coenzyme F420 oxidoreductase (EC 1.12.98.1), encoded by frhB or frhG or frhD or frhA or MetaCyc_GH2T_944_MONOMER or MetaCyc_GH2T_1723_MONOMER or MetaCyc_GH2T_481_MONOMER or MetaCyc_GH2T_483_MONOMER. KEGG R03025.
- H(+) + reduced coenzyme F420 + 5,10-(methanylylidene)tetrahydromethanopterin(2-) <=> 2 H(+) + coenzyme gamma-F420-2(4-) + 5,10-methylenetetrahydromethanopterin(3-) in the intracellular. 5,10-Methylenetetrahydromethanopterin:coenzyme-F420 oxidoreductase (EC 1.12.98.2, 1.5.99.9), encoded by MBOO_RS02760. KEGG R04456.
- H2O + 5,10-methylenetetrahydromethanopterin(3-) <=> formaldehyde + 5,6,7,8-tetrahydromethanopterin(3-) in the intracellular. R08058 (EC 4.3.-.-), encoded by MBOO_RS04030 or MetaCyc_GH2T_790_MONOMER. KEGG R08058.
- H(+) + NADH(2-) + formaldehyde <=> methanol + NAD(+) in the intracellular. methanol:NAD+ oxidoreductase (EC 1.1.1.244), encoded by katG. KEGG R00605.
- hydrogen peroxide + formaldehyde <=> methanol + dioxygen in the intracellular. Methanol:oxygen oxidereductase (EC 1.1.3.13), encoded by katG. KEGG R00608.
- 2 H(+) + 2 ferrocytochrome c + formaldehyde <=> methanol + 2 ferricytochrome c in the intracellular. methanol:ferricytochrome-c oxidoreductase (EC 1.1.2.7), encoded by katG. KEGG R01146.
- H(+) + NADH(2-) + oxaloacetate <=> NAD(+) + (S)-malate in the intracellular. (S)-malate:NAD+ oxidoreductase (EC 1.1.1.299, 1.1.1.37, 1.1.1.38), encoded by MBOO_RS02545 or MBOO_RS05800. KEGG R00342.
- H(+) + NADH(2-) + 3-phospho-hydroxypyruvate <=> 3-phospho-D-glycerate + NAD(+) in the intracellular. 3-Phospho-D-glycerate:NAD+ 2-oxidoreductase (EC 1.1.1.95), encoded by serA or MetaCyc_GH2T_2210_MONOMER. KEGG R01513.
- 3-phospho-D-glycerate <=> 2-phospho-D-glycerate in the intracellular. 2-Phospho-D-glycerate 2,3-phosphomutase (EC 5.4.2.1, 5.4.2.4), encoded by MBOO_RS03520 or gpmA or MetaCyc_GH2T_691_MONOMER or MetaCyc_GH2T_1479_MONOMER. KEGG R01518.
- H2O + phosphoenolpyruvate <=> 2-phospho-D-glycerate in the intracellular. 2-phospho-D-glycerate hydro-lyase (phosphoenolpyruvate-forming) (EC 4.2.1.11), encoded by eno or MetaCyc_GH2T_952_MONOMER or MetaCyc_GH2T_2266_MONOMER. KEGG R00658.
- formate + NAD(+) <=> NADH(2-) + CO(2) in the intracellular. Formate:NAD+ oxidoreductase (EC 1.2.1.2), encoded by MBOO_RS04835 or MBOO_RS04840. KEGG R00519.
- H(+) + CO(2) + reduced ferredoxin + acetyl-CoA(4-) <=> CoA + oxidized ferredoxin + pyruvate in the intracellular. pyruvate:ferredoxin 2-oxidoreductase (CoA-acetylating) (EC 1.2.7.-, 1.2.7.1), encoded by MBOO_RS00870 or MBOO_RS00875 or MBOO_RS00880 or MBOO_RS00885 or MBOO_RS01025 or MBOO_RS01030 or MBOO_RS01035 or MBOO_RS01040 or MBOO_RS03490 or porA or MBOO_RS03500 or MBOO_RS03505 or MBOO_RS12180 or MetaCyc_GH2T_174_MONOMER or MetaCyc_GH2T_175_MONOMER or MetaCyc_GH2T_204_MONOMER or MetaCyc_GH2T_205_MONOMER or MetaCyc_GH2T_687_MONOMER or MetaCyc_GH2T_742_MONOMER or MetaCyc_GH2T_2135_MONOMER or MetaCyc_GH2T_688_MONOMER. KEGG R01196.
- CO(2) + reduced ferredoxin <=> oxidized ferredoxin + H2O + carbon monoxide(1+) in the intracellular. carbon-monoxide,water:ferredoxin oxidoreductase (EC 1.2.7.4), encoded by cdhB or cdhA. KEGG R07157.
- H(+) + acetyl-CoA(4-) + 5,6,7,8-tetrahydromethanopterin(3-) <=> CoA + 5-methyl-5,6,7,8-tetrahydromethanopterin + carbon monoxide(1+) in the intracellular. carbon monoxide dehydrogenase/acetyl-CoA synthase (CODH/ACS) (EC 1.2.7.4, 1.2.99.2, 2.1.1.245, 2.3.1.-, 2.3.1.169), encoded by cooS or MBOO_RS06235 or acsB or acsC or cdhD or cdhC or cdhB or cdhA. KEGG R09096.
- H(+) + reduced coenzyme F420 + 5,10-methylenetetrahydromethanopterin(3-) <=> H(+) + 5-methyl-5,6,7,8-tetrahydromethanopterin + coenzyme gamma-F420-2(4-) in the intracellular. 5,10-Methylenetetrahydromethanopterin:coenzyme-F420 oxidoreductase (EC 1.5.99.11), encoded by MBOO_RS02750. KEGG R04464.
- 5,6,7,8-tetrahydromethanopterin(3-) + methyl-CoM(1-) <=> 5-methyl-5,6,7,8-tetrahydromethanopterin + coenzyme M in the intracellular. 5-Methyl-5,6,7,8-tetrahydromethanopterin:2-mercaptoethanesulfonate 2-methyltransferas (EC 2.1.1.86), encoded by mtrH or mtrA or MBOO_RS02950 or mtrA or mtrB or mtrC or mtrD or mtrE or MBOO_RS05450 or MetaCyc_GH2T_578_MONOMER or MetaCyc_GH2T_579_MONOMER or MetaCyc_GH2T_580_MONOMER or MetaCyc_GH2T_581_MONOMER or MetaCyc_GH2T_582_MONOMER or MetaCyc_GH2T_583_MONOMER or MetaCyc_GH2T_584_MONOMER or MetaCyc_GH2T_1063_MONOMER or MetaCyc_GH2T_585_MONOMER. KEGG R04347.
- methanophenazine + coenzyme M + Coenzyme B <=> CoM-S-S-CoB(4-) + dihydromethanophenazine in the intracellular. Coenzyme B:coenzyme M:methanophenazine oxidoreductase (EC 1.8.98.1), encoded by MBOO_RS03050 or hdrB or hdrC. KEGG R04540.
- methyl-CoM(1-) + Coenzyme B <=> CoM-S-S-CoB(4-) + methane in the intracellular. 2-(Methylthio)ethanesulfonate:N-(7-thioheptanoyl)-3-O-phosphothreonine S-(2-sulfoethyl)thiotransferase (EC 2.8.4.1), encoded by mcrA or mcrG or mcrC or mcrD or mcrB or atwA. KEGG R04541.
- H(+) + coenzyme F420-1(3-) + GTP + L-glutamate <=> H(+) + GDP(2-) + coenzyme gamma-F420-2(4-) + phosphate in the intracellular. L-glutamate:coenzyme F420-1 ligase (GDP-forming) (EC 6.3.2.34), encoded by MBOO_RS07205. KEGG R09400.
- H(+) + F420-0(2-) + GTP + L-glutamate <=> H(+) + coenzyme F420-1(3-) + GDP(2-) + phosphate in the intracellular. L-glutamate:coenzyme F420-0 ligase (GDP-forming) (EC 6.3.2.31), encoded by MBOO_RS07205. KEGG R09399.
- H2O + pyruvate + ATP <=> 2 H(+) + AMP + phosphoenolpyruvate + phosphate in the intracellular. ATP:pyruvate,water phosphotransferase (EC 2.7.9.2), encoded by ppsA or ppsA or MetaCyc_GH2T_34_MONOMER or MetaCyc_GH2T_2211_MONOMER. KEGG R00199.
- H(+) + 3-sulfonatopyruvate(2-) <=> CO(2) + sulfoacetaldehyde in the intracellular. sulfopyruvate carboxy-lyase (EC 4.1.1.79), encoded by comE. KEGG R05774.
- 4 H(+) + methanofuranate(4-) + CO(2) + AH2 <=> N-formylmethanofuran(5-) + H2O + an oxidized electron acceptor in the intracellular. Formylmethanofuran:(acceptor) oxidoreductase (EC 1.2.99.5), encoded by MBOO_RS03065 or MBOO_RS04605 or MBOO_RS04610 or MBOO_RS04615 or MBOO_RS04625 or MBOO_RS06845 or MBOO_RS07670 or MBOO_RS07675 or MBOO_RS07680 or MBOO_RS07690 or MBOO_RS10695 or MBOO_RS12330 or MetaCyc_GH2T_1334_MONOMER or MetaCyc_GH2T_1500_MONOMER or MetaCyc_GH2T_2095_MONOMER or MetaCyc_GH2T_2415_MONOMER or MetaCyc_GH2T_895_MONOMER or MetaCyc_GH2T_1502_MONOMER. KEGG R03015.
- H(+) + N-formylmethanofuran(5-) + 5,6,7,8-tetrahydromethanopterin(3-) <=> methanofuranate(4-) + N(5)-formyl-5,6,7,8-tetrahydromethanopterin(3-) in the intracellular. Formylmethanofuran:5,6,7,8-tetrahydromethanopterin 5-formyltransferase (EC 2.3.1.101), encoded by fhcD or MetaCyc_GH2T_605_MONOMER or MetaCyc_GH2T_1013_MONOMER. KEGG R03390.
- N-formylmethanofuran(5-) + H2O <=> methanofuranate(4-) + formate in the intracellular. R08060 (EC 1.2.99.5), encoded by MBOO_RS03065 or MBOO_RS04605 or MBOO_RS04610 or MBOO_RS04615 or MBOO_RS04625 or MBOO_RS06845 or MBOO_RS07670 or MBOO_RS07675 or MBOO_RS07680 or MBOO_RS07690 or MBOO_RS10695 or MBOO_RS12330. KEGG R08060.
- formate + NADP(+) <=> CO(2) + NADPH in the intracellular. formate:NADP+ oxidoreductase (EC 1.2.1.2, 1.2.1.43), encoded by MBOO_RS04835 or MBOO_RS04840 or MetaCyc_GH2T_943_MONOMER. KEGG R00134.
- H2O + 5,10-(methanylylidene)tetrahydromethanopterin(2-) <=> H(+) + N(5)-formyl-5,6,7,8-tetrahydromethanopterin(3-) in the intracellular. 5,10-Methenyltetrahydromethanopterin 10-hydrolase (decyclizing) (EC 3.5.4.27), encoded by mch or MetaCyc_GH2T_693_MONOMER. KEGG R03464.
- H2O + glycine + 5,10-methylenetetrahydromethanopterin(3-) <=> L-serine + 5,6,7,8-tetrahydromethanopterin(3-) in the intracellular. 5,10-methylenetetrahydromethanopterin:glycine hydroxymethyltransferase (EC 2.1.2.-, 2.1.2.1), encoded by glyA. KEGG R09099.
- (6R)-5,10-methylenetetrahydrofolate + H2O + glycine <=> L-serine + (6S)-5,6,7,8-tetrahydrofolate in the intracellular. 5,10-Methylenetetrahydrofolate:glycine hydroxymethyltransferase (EC 2.1.2.1), encoded by glyA or MetaCyc_GH2T_2237_MONOMER. KEGG R00945.
- L-serine + glyoxylate <=> glycine + 3-hydroxypyruvate in the intracellular. L-Serine:glyoxylate aminotransferase (EC 2.6.1.45), encoded by glyA. KEGG R00588.
- H2O + O-phospho-L-serine <=> L-serine + phosphate in the intracellular. O-phospho-L-serine phosphohydrolase (EC 3.1.3.2, 3.1.3.26, 3.1.3.3, 3.1.3.8), encoded by MetaCyc_GH2T_1430_MONOMER. KEGG R00582.
- NADPH + 5,10-(methanylylidene)tetrahydromethanopterin(2-) <=> NADP(+) + 5,10-methylenetetrahydromethanopterin(3-) in the intracellular. R08059 (EC 1.5.1.-), encoded by MBOO_RS02760. KEGG R08059.
- H(+) + 5,10-methylenetetrahydromethanopterin(3-) <=> 5,10-(methanylylidene)tetrahydromethanopterin(2-) + H2 in the intracellular. hydrogen:N5,N10-methenyltetraydromethanopterin oxidoreductase (EC 1.12.98.2, 1.5.99.9), no gene assigned. KEGG R04455.
- H(+) + GMP(3-) + F420-0(2-) <=> 7,8-didemethyl-8-hydroxy-5-deazariboflavin + L-lactyl-2-diphospho-5'-guanosine in the intracellular. (2S)-lactyl-2-diphospho-5'-guanosine:7,8-didemethyl-8-hydroxy-5-deazariboflavin lactylphosphotransferase (EC 2.7.8.28), encoded by cofD or MetaCyc_GH2T_118_MONOMER. KEGG R09398.
- 3 H(+) + NH4(+) + 7,8-didemethyl-8-hydroxy-5-deazariboflavin + oxalate(2-) + 2 5'-deoxyadenosine + 2 L-methionine zwitterion <=> H(+) + 3-(4-hydroxyphenyl)pyruvate + 2 S-adenosyl-L-methionine + H2O + 5-amino-6-(D-ribitylamino)uracil in the intracellular. 4-hydroxyphenylpyruvate:5-amino-6-(D-ribitylamino)uracil 4-hydroxybenzyltransferase (EC 2.5.1.77), encoded by cofG or MetaCyc_GH2T_38_MONOMER. KEGG R09396.
- H(+) + (2S)-2-phospholactate + GTP <=> diphosphate(3-) + L-lactyl-2-diphospho-5'-guanosine in the intracellular. GTP:2-phospho-L-lactate guanylyltransferase (EC 2.7.7.68), encoded by cofC or MetaCyc_GH2T_2248_MONOMER. KEGG R09397.
- diphosphate(3-) + AMP + acetyl-CoA(4-) <=> CoA + acetate + ATP in the intracellular. Acetate:CoA ligase (AMP-forming) (EC 6.2.1.1), encoded by acs or acs or MBOO_RS08765 or MBOO_RS08770 or MetaCyc_GH2T_66_MONOMER or MetaCyc_GH2T_935_MONOMER or MetaCyc_GH2T_1399_MONOMER. KEGG R00235.
- acetyl phosphate(2-) + ADP <=> acetate + ATP in the intracellular. ATP:acetate phosphotransferase (EC 2.7.2.1, 2.7.2.15), no gene assigned. KEGG R00315.
- 2-oxoglutarate + O-phospho-L-serine <=> 3-phospho-hydroxypyruvate + L-glutamate in the intracellular. 3-Phosphoserine:2-oxoglutarate aminotransferase (EC 2.6.1.52), no gene assigned. KEGG R04173.
- CoA + acetyl phosphate(2-) <=> acetyl-CoA(4-) + phosphate in the intracellular. acetyl-CoA:phosphate acetyltransferase (EC 2.3.1.8), no gene assigned. KEGG R00230.

Genes: MBOO_RS08150, MBOO_RS08155, MBOO_RS08415, fbp, MetaCyc_GH2T_1640_MONOMER, MetaCyc_GH2T_1586_MONOMER, MetaCyc_GH2T_1587_MONOMER, eno, MetaCyc_GH2T_952_MONOMER, MetaCyc_GH2T_2266_MONOMER, MBOO_RS03520, gpmA, MetaCyc_GH2T_691_MONOMER, MetaCyc_GH2T_1479_MONOMER, MBOO_RS10115, MBOO_RS07980, MBOO_RS08410, MetaCyc_GH2T_1980_MONOMER, MetaCyc_GH2T_1639_MONOMER, MBOO_RS00870, MBOO_RS00875, MBOO_RS00880, MBOO_RS00885, MBOO_RS01025, MBOO_RS01030, MBOO_RS01035, MBOO_RS01040, MBOO_RS03490, porA, MBOO_RS03500, MBOO_RS03505, MBOO_RS12180, MetaCyc_GH2T_174_MONOMER, MetaCyc_GH2T_175_MONOMER, MetaCyc_GH2T_204_MONOMER, MetaCyc_GH2T_205_MONOMER, MetaCyc_GH2T_687_MONOMER, MetaCyc_GH2T_742_MONOMER, MetaCyc_GH2T_2135_MONOMER, MetaCyc_GH2T_688_MONOMER, acs, MBOO_RS08765, MBOO_RS08770, MetaCyc_GH2T_66_MONOMER, MetaCyc_GH2T_935_MONOMER, MetaCyc_GH2T_1399_MONOMER, MBOO_RS02545, MBOO_RS05800, MBOO_RS03665, MBOO_RS04030, MetaCyc_GH2T_720_MONOMER, MetaCyc_GH2T_790_MONOMER, hxlB, serA, MetaCyc_GH2T_2210_MONOMER, glyA, MetaCyc_GH2T_2237_MONOMER, ppsA, MetaCyc_GH2T_34_MONOMER, MetaCyc_GH2T_2211_MONOMER, MBOO_RS04835, MBOO_RS04840, cdhB, cdhA, MBOO_RS02760, mch, MetaCyc_GH2T_693_MONOMER, fhcD, MetaCyc_GH2T_605_MONOMER, MetaCyc_GH2T_1013_MONOMER, MBOO_RS03065, MBOO_RS04605, MBOO_RS04610, MBOO_RS04615, MBOO_RS04625, MBOO_RS06845, MBOO_RS07670, MBOO_RS07675, MBOO_RS07680, MBOO_RS07690, MBOO_RS10695, MBOO_RS12330, MBOO_RS02750, frhB, frhG, frhD, frhA, MetaCyc_GH2T_944_MONOMER, MetaCyc_GH2T_1723_MONOMER, MetaCyc_GH2T_481_MONOMER, MetaCyc_GH2T_483_MONOMER, cooS, MBOO_RS06235, acsB, acsC, cdhD, cdhC, mcrA, mcrG, mcrC, mcrD, mcrB, atwA, mtrH, mtrA, MBOO_RS02950, mtrB, mtrC, mtrD, mtrE, MBOO_RS05450, MetaCyc_GH2T_578_MONOMER, MetaCyc_GH2T_579_MONOMER, MetaCyc_GH2T_580_MONOMER, MetaCyc_GH2T_581_MONOMER, MetaCyc_GH2T_582_MONOMER, MetaCyc_GH2T_583_MONOMER, MetaCyc_GH2T_584_MONOMER, MetaCyc_GH2T_1063_MONOMER, MetaCyc_GH2T_585_MONOMER, MBOO_RS03050, hdrB, hdrC, comE, MetaCyc_GH2T_1334_MONOMER, MetaCyc_GH2T_1500_MONOMER, MetaCyc_GH2T_2095_MONOMER, MetaCyc_GH2T_2415_MONOMER, MetaCyc_GH2T_895_MONOMER, MetaCyc_GH2T_1502_MONOMER, cofG, MetaCyc_GH2T_38_MONOMER, cofD, MetaCyc_GH2T_118_MONOMER, cofC, MetaCyc_GH2T_2248_MONOMER, MBOO_RS07205, katG, MetaCyc_GH2T_943_MONOMER, MetaCyc_GH2T_1430_MONOMER

Subsystem: Methane metabolism